One subsystem of UTI89 (AuReMe/MeneVal), a genome-scale metabolic model of an organism or community that the file does not name: 3 reactions and 5 genes.

1. 4-aminobutyrate aminotransferase
   4-aminobutanoate + 2-oxoglutarate ⇌ succinate semialdehyde + L-glutamate  (cytosol)
   Genes: UTI89_C3017

2. NADP-specific glutamate dehydrogenase
   NAD(P)+ + H2O + L-glutamate ⇌ NAD(P)H + 2-oxoglutarate + ammonium + H+  (cytosol)
   Genes: (UTI89_C0015) or (UTI89_C1957)

3. glutamate decarboxylase alpha
   H+ + L-glutamate → CO2 + 4-aminobutanoate  (cytosol)
   Genes: (UTI89_C1707 and UTI89_C4049) or (UTI89_C1707) or (UTI89_C4049)

Genes: UTI89_C3017, UTI89_C0015, UTI89_C1957, UTI89_C1707, UTI89_C4049

Subsystem: GABA shunt